One subsystem of AGORA2 Mycobacterium abscessus 9808, a genome-scale metabolic model of Mycobacterium abscessus 9808, version 2.01: 9 reactions and 14 genes.
Reactions are grouped by the subsystem they have in other AGORA2 strains.

reaction | equation | compartment | EC | gene rule | PMID
L-alanine dehydrogenase | L-alanine + H2O + NAD+ => H+ + NADH + Ammonium + Pyruvate | cytoplasm | 1.4.1.1 | 1246644.3.4684.peg | -
ala-L[c]:3-oxopropanoate aminotransferase | 2-methyl-3-oxopropanoate + L-alanine <=> (S)-3-aminoisobutyric acid + Pyruvate | cytoplasm | 2.6.1.18 | D498_RS0125195 | -
Alanine Racemase | L-alanine <=> D-alanine | cytoplasm | 5.1.1.1 | 1246644.3.4028.peg | -
D-alanine--D-alanine ligase (EC 6.3.2.4) | 2 D-alanine + ATP => ADP + D-Alanyl-D-alanine + H+ + phosphate | cytoplasm | 6.3.2.4 | - | -
Argininosuccinate Lyase | N(omega)-(L-Arginino)succinate <=> L-arginine + Fumarate | cytoplasm | 4.3.2.1 | 1246644.3.1448_25.peg or 1246644.3.3100_26.peg | -
Argininosuccinate Synthase | L-aspartate + ATP + L-citrulline => AMP + N(omega)-(L-Arginino)succinate + H+ + Diphosphate | cytoplasm | 6.3.4.5 | 1246644.3.3099_23.peg | -
Asparagine Synthase (Glutamine-Hydrolysing) | L-aspartate + ATP + L-glutamine + H2O => AMP + L-asparagine + L-glutamate + H+ + Diphosphate | cytoplasm | 6.3.5.4 | 1246644.3.2708_11.peg | -
L-Asparagine Amidohydrolase / Cyanoamino Acid Metabolism / Nitrogen Metabolism Ec:3.5.1.1 Ec:3.5.1.38 | L-asparagine + H2O => L-aspartate + Ammonium | cytoplasm | 3.5.1.38 | 1246644.3.3475_15.peg | -
Aspartate Transaminase | 2-Oxoglutarate + L-aspartate <=> L-glutamate + Oxaloacetate | cytoplasm | 2.6.1.1 | 1246644.3.1632.peg or 1246644.3.1664.peg or 1246644.3.189.peg or 1246644.3.3849.peg or 1246644.3.4979.peg or 1246644.3.970.peg | -

Subsystem: Alanine and aspartate metabolism